Sphingolipid Metabolism in Mus musculus
Subsystem of RAW264_7 copy (mabouelkheirdepauw/testxml), a genome-scale metabolic model of Mus musculus. It holds 15 reactions and 11 genes.

reaction | equation | compartment | EC | gene rule | PMID
SBPP3er: Sphingoid base-phosphate phosphatase (sphinganine 1-phosphatase), endoplasmic reticulum | H2O + Sphingosine 1-phosphate → Phosphate + Sphingosine | endoplasmic_reticulum | 3.1.3.4 | Sgpp1 | -
SERPT: Serine C palmitoyltransferase | H+ + Palmitoyl-CoA (n-C16:0CoA) + L-Serine → 3-Dehydrosphinganine + CO2 + Coenzyme A | cytoplasm | 2.3.1.50 | Sptlc1 and Sptlc2 | -
3DSPHR: 3 Dehydrosphinganine reductase | 3-Dehydrosphinganine + H+ + Nicotinamide adenine dinucleotide phosphate - reduced → Nicotinamide adenine dinucleotide phosphate + Sphinganine | cytoplasm | 1.1.1.102 | Kdsr | -
DSAT: Dihydrosphingosine N-acyltransferase | R total Coenzyme A + Sphinganine → Coenzyme A + dihydroceramide (homo sapiens) + H+ | cytoplasm | - | - | -
DHCRD1: Dihydroceramide desaturase | dihydroceramide (homo sapiens) + Nicotinamide adenine dinucleotide phosphate → ceramide (homo sapiens) + H+ + Nicotinamide adenine dinucleotide phosphate - reduced | cytoplasm | - | (Degs1) or (Degs1) | -
CERK: Ceramide kinase | ATP + ceramide (homo sapiens) → ADP + Ceramide 1-phosphate + H+ | cytoplasm | - | (Cerk) or (Cerk) | -
SMS: Sphingomyelin synthase (homo sapiens) | ceramide (homo sapiens) + Phosphatidylcholine (homo sapiens) → diacylglycerol (homo sapiens) + sphingomyelin (homo sapiens) | cytoplasm | - | Sgms1 | -
SPHMDAc: Sphingomyelin deacylase | H2O + sphingomyelin (homo sapiens) → R total + sphingosylphosphorylcholine (homo sapiens) | cytoplasm | - | - | -
SMPD4: Sphingomyelinase | H2O + sphingosylphosphorylcholine (homo sapiens) → Choline phosphate + H+ + Sphingosine | cytoplasm | - | - | -
SPHK21c: Sphingosine kinase | ATP + Sphingosine → ADP + H+ + Sphingosine 1-phosphate | cytoplasm | 2.7.1.91 | Sphk2 | -
DHCRD2: Dihydroceramide desaturase | dihydroceramide (homo sapiens) + Flavin adenine dinucleotide oxidized → ceramide (homo sapiens) + Flavin adenine dinucleotide reduced | cytoplasm | - | (Degs1) or (Degs1) | -
SLCBK1: Sphingolipid long chain base kinase  sphinganine | ATP + Sphinganine → ADP + H+ + Sphinganine 1-phosphate | cytoplasm | 2.7.1.91 | Sphk2 | -
SGPL12r: Sphingosine-1-phosphate lyase | H2O + Sphingosine 1-phosphate → Ethanolamine phosphate + H+ + Hexadecanoate (n-C16:0) | endoplasmic_reticulum | - | Sgpl1 | -
SMPD3l: Sphingomyelin phosphodiesterase 3, neutral membrane (neutral sphingomyelinase II) | H2O + sphingomyelin (homo sapiens) → Choline phosphate + ceramide (homo sapiens) + H+ | lysosome | - | (Smpd3) or (Smpd3) | -
ASAH1: N-acylsphingosine amidohydrolase | ceramide (homo sapiens) + H2O → R total + Sphingosine | lysosome | - | (Asah1) or (Asah1) | -